Ubiquinone and other terpenoid-quinone biosynthesis in Staphylococcus aureus M1311
Subsystem of AGORA2 Staphylococcus aureus M1311, a genome-scale metabolic model of Staphylococcus aureus M1311, version 2.01. It holds 24 reactions and 10 genes.

- 4-hydroxybenzoate + all-trans-Octaprenyl diphosphate → 3-Octaprenyl-4-hydroxybenzoate + Diphosphate in the cytosol. Hydroxybenzoate octaprenyltransferase (EC 2.5.1.39), no gene assigned.
- 3-Octaprenyl-4-hydroxybenzoate + H+ → 2-Octaprenylphenol + CO2 in the cytosol. Octaprenyl-hydroxybenzoate decarboxylase (EC 4.1.1.-), no gene assigned.
- 2-Octaprenylphenol + 2 ATP + 3 H2O + NAD+ → 2-Octaprenyl-6-hydroxyphenol + 2 ADP + 3 H+ + NADH + 2 phosphate in the cytosol. 2-Octaprenylphenol hydroxylase (anaerobic), no gene assigned.
- 2-Octaprenyl-6-hydroxyphenol + S-Adenosyl-L-methionine → 2-Octaprenyl-6-methoxyphenol + S-Adenosyl-L-homocysteine + H+ in the cytosol. 2-octaprenyl-6-hydroxyphenol methylase (EC 2.1.1.222, 2.1.1.64), no gene assigned.
- 2-Octaprenyl-6-methoxyphenol + 2 ATP + 3 H2O + NAD+ → 2-Octaprenyl-6-methoxy-1,4-benzoquinol + 2 ADP + 3 H+ + NADH + 2 phosphate in the cytosol. 2-octaprenyl-6-methoxyphenol hydroxylase (anaerobic) (EC 1.14.13.-), no gene assigned.
- 2-Octaprenyl-6-methoxy-1,4-benzoquinol + S-Adenosyl-L-methionine → 2-Octaprenyl-3-methyl-6-methoxy- 1,4-benzoquinol + S-Adenosyl-L-homocysteine + H+ in the cytosol. 2-Octaprenyl-6-methoxy-benzoquinol methylase (EC 2.1.1.201), no gene assigned.
- 2-Octaprenyl-3-methyl-6-methoxy- 1,4-benzoquinol + 2 ATP + 3 H2O + NAD+ → 2-Octaprenyl-3-methyl-5-hydroxy-6-methoxy-1,4-benzoquinol + 2 ADP + 3 H+ + NADH + 2 phosphate in the cytosol. 2-Octaprenyl-3-methyl-6-methoxy-1,4-benzoquinol hydroxylase (anaerobic) (EC 1.14.13.-), no gene assigned.
- 2-Octaprenyl-3-methyl-5-hydroxy-6-methoxy-1,4-benzoquinol + S-Adenosyl-L-methionine → S-Adenosyl-L-homocysteine + H+ + Ubiquinol-8 in the cytosol. 3-Dimethylubiquinonol 3-methyltransferase (EC 2.1.1.64), no gene assigned.
- S-Adenosyl-L-homocysteine + Menaquinol 7 + NADP+ → 2-Demethylmenaquinone 7 + S-Adenosyl-L-methionine + NADPH in the cytosol. S-adenosylmethione,2-demthylmenaquinone methyltransferase (menaquinone 7), no gene assigned.
- 2-Demethylmenaquinone 7 + CO2 + NADH + Diphosphate → 1,4-Dihydroxy-2-naphthoate + all-trans-Heptaprenyl diphosphate + NAD+ in the cytosol. 1,4-dihydroxy-2-naphthoate polyprenyltransferase (EC 2.5.1.74), no gene assigned.
- 1,4-Dihydroxy-2-naphthoate + all-trans-Octaprenyl diphosphate → 2-Demethylmenaquinone 8 + CO2 + H+ + Diphosphate in the cytosol. 1,4-dihydroxy-2-naphthoate octaprenyltransferase, encoded by 1158485.3.2215.peg.
- 2-Demethylmenaquinone 8 + S-Adenosyl-L-methionine ⇌ S-Adenosyl-L-homocysteine + H+ + Menaquinone 8 in the cytosol. S-adenosylmethione:2-demthylmenaquinone methyltransferase (menaquinone 8), encoded by 1158485.3.244.peg or 1158485.3.1756.peg.
- 1,4-Dihydroxy-2-naphthoate + H+ + all-trans-Octaprenyl diphosphate → 2-Demethylmenaquinol 8 + CO2 + Diphosphate in the cytosol. 1,4-dihydroxy-2-naphthoate octaprenyltransferase (EC 2.5.1.74), no gene assigned.
- 2-Demethylmenaquinol 8 + S-Adenosyl-L-methionine → S-Adenosyl-L-homocysteine + H+ + Menaquinol 8 in the cytosol. S-adenosylmethione:2-demthylmenaquinole methyltransferase (menaquinone 8) (EC 2.1.1.163), no gene assigned.
- 2-Oxoglutarate + H+ + Isochorismate ⇌ 2-Succinyl-6-hydroxy-2,4-cyclohexadiene-1-carboxylate + CO2 + Pyruvate in the cytosol. 2 succinyl 6 hydroxy 2 4 cyclohexadiene 1 carboxylate synthase (EC 4.2.99.20, 2.2.1.9), no gene assigned.
- 2-Succinyl-6-hydroxy-2,4-cyclohexadiene-1-carboxylate → H2O + o-Succinylbenzoate in the cytosol. O-succinylbenzoate-CoA synthase (EC 4.2.1.-), encoded by 1158485.3.1448.peg.
- ATP + CoA + o-Succinylbenzoate → AMP + Diphosphate + O-Succinylbenzoyl-CoA in the cytosol. o-succinylbenzoate-CoA ligase (EC 6.2.1.26), encoded by 1158485.3.1447.peg.
- H+ + O-Succinylbenzoyl-CoA → 1,4-Dihydroxy-2-naphthoyl-CoA + H2O in the cytosol. 1,4-dihydroxy-2-naphthoyl-CoA synthase, encoded by U7O_RS15105.
- 1,4-Dihydroxy-2-naphthoyl-CoA + H2O → CoA + 1,4-Dihydroxy-2-naphthoate + H+ in the cytosol. 1,4-dihydroxy-2-naphthoyl-CoA hydrolase, no gene assigned.
- O-Succinylbenzoyl-CoA → CoA + 1,4-Dihydroxy-2-naphthoate in the cytosol. naphthoate synthase (EC 4.1.3.36), encoded by 1158485.3.2211.peg.
- 4-hydroxybenzoate + Pyruvate ⇌ chorismate in the cytosol. 4-hydroxybenzoate:pyruvate ligase, reversible, no gene assigned.
- chorismate ⇌ Isochorismate in the cytosol. isochorismate synthase (EC 5.4.99.6), encoded by 1158485.3.2214.peg.
- 2-Oxoglutarate + H+ + Isochorismate → 2-Succinyl-5-enolpyruvyl-6-hydroxy-3-cyclohexene-1-carboxylate + CO2 in the cytosol. 2-succinyl-5-enolpyruvyl-6-hydroxy-3-cyclohexene-1-carboxylic-acid synthase (EC 2.2.1.9), encoded by 1158485.3.2213.peg.
- 2-Succinyl-5-enolpyruvyl-6-hydroxy-3-cyclohexene-1-carboxylate → 2-Succinyl-6-hydroxy-2,4-cyclohexadiene-1-carboxylate + Pyruvate in the cytosol. 2-succinyl-6-hydroxy-2,4-cyclohexadiene-1-carboxylate synthase (EC 4.2.99.20), encoded by 1158485.3.2212.peg.

Genes: 1158485.3.244.peg, 1158485.3.1756.peg, 1158485.3.2215.peg, U7O_RS15105, 1158485.3.2214.peg, 1158485.3.2211.peg, 1158485.3.2213.peg, 1158485.3.2212.peg, 1158485.3.1447.peg, 1158485.3.1448.peg